One subsystem of Lactobacillus kunkeei strain LAni (Tjmoutinho/Lactobacillus), a genome-scale metabolic model of Apilactobacillus kunkeei: 11 reactions and 7 genes.
The model file names no subsystems; reactions are grouped by the subsystem or pathway that their identifiers have in BiGG, VMH, KEGG or MetaCyc, so a group may be only a fragment of its pathway.

1. 5-methyltetrahydrofolate:NADP+ oxidoreductase, EC 1.5.1.20
   NADP + 5-Methyltetrahydrofolate <-> NADPH + H+ + 5-10-Methylenetetrahydrofolate  (cytosol)
   Genes: 148814_._11_._peg_._1322

2. 5,10-methylenetetrahydrofolate:NADP+ oxidoreductase, EC 1.5.1.5
   NADP + 5-10-Methylenetetrahydrofolate <-> NADPH + 5-10-Methenyltetrahydrofolate  (cytosol)
   Genes: 148814_._11_._peg_._673 and 148814_._11_._peg_._673

3. 5,10-Methenyltetrahydrofolate 5-hydrolase(decyclizing), EC 3.5.4.9
   H2O + 5-10-Methenyltetrahydrofolate <-> H+ + 10-Formyltetrahydrofolate  (cytosol)
   Genes: 148814_._11_._peg_._617 or (148814_._11_._peg_._673 and 148814_._11_._peg_._673)

4. Formate:tetrahydrofolate ligase (ADP-forming), EC 6.3.4.3
   ATP + Formate + Tetrahydrofolate <-> ADP + Phosphate + 10-Formyltetrahydrofolate  (cytosol)
   Genes: 148814_._11_._peg_._617

5. rxn03005, EC 2.1.2.2
   2 H+ + Tetrahydrofolate + N-Formyl-GAR <-> H2O + 5-10-Methenyltetrahydrofolate + GAR  (cytosol)
   Genes: 148814_._11_._peg_._1211

6. S-Aminomethyldihydrolipoylprotein:(6S)-tetrahydrofolate aminomethyltransferase (ammonia-forming), EC 2.1.2.10
   H2O + 5-10-Methenyltetrahydrofolate <-> H+ + 5-Formyltetrahydrofolate  (cytosol)
   Genes: 148814_._11_._peg_._1211

7. 5-Formyltetrahydrofolate:L-glutamate N-formiminotransferase, EC 2.1.2.5
   L-Glutamate + 5-Formyltetrahydrofolate <-> H+ + Tetrahydrofolate + N-Formyl-L-glutamate  (cytosol)
   Genes: 148814_._11_._peg_._663

8. 5,6,7,8-Tetrahydrofolate:NADP+ oxidoreductase, EC 1.5.1.3
   NADP + Tetrahydrofolate <-> NADPH + H+ + Dihydrofolate  (cytosol)
   Genes: 148814_._11_._peg_._712

9. Dihydrofolate:NADP+ oxidoreductase, EC 1.5.1.3
   NADP + Dihydrofolate <-> NADPH + H+ + Folate  (cytosol)
   Genes: 148814_._11_._peg_._712

10. 5-Formyltetrahydrofolate cyclo-ligase (ADP-forming), EC 6.3.3.2
   ATP + 5-Formyltetrahydrofolate -> ADP + Phosphate + 5-10-Methenyltetrahydrofolate  (cytosol)
   Genes: 148814_._11_._peg_._689

11. 5-methyltetrahydrofolate:NAD+ oxidoreductase, EC 1.5.1.20
   NAD + 5-Methyltetrahydrofolate <-> NADH + H+ + 5-10-Methylenetetrahydrofolate  (cytosol)
   Genes: 148814_._11_._peg_._1322

Subsystem: One carbon pool by folate